Organism: Saccharomyces cerevisiae S288C
Source: YMDB

Reactions of these enzymes among the pathway's metabolites:
1. PA(14:1(11Z)/16:1(11Z)) + Hydrogen Ion + Cytidine triphosphate => Pyrophosphate + CDP-DG(14:1(11Z)/16:1(11Z)); enzyme: Phosphatidate cytidylyltransferase (CDS1), Phosphatidate cytidylyltransferase, mitochondrial (TAM41)
2. CDP-DG(14:1(11Z)/16:1(11Z)) + Glycerol 3-phosphate => PGP(14:1(11Z)/16:1(11Z)) + Hydrogen Ion + Cytidine monophosphate; enzyme: CDP-diacylglycerol--glycerol-3-phosphate 3-phosphatidyltransferase (PGS1)
3. PGP(14:1(11Z)/16:1(11Z)) + Water => Phosphate + PG(14:1(11Z)/16:1(11Z)); enzyme: Phosphatidylglycerophosphatase GEP4, mitochondrial (GEP4)
4. PG(14:1(11Z)/16:1(11Z)) + CDP-DG(20:0/20:0) => Cytidine monophosphate + Hydrogen Ion + CL(14:1(11Z)/16:1(11Z)/20:0/20:0); enzyme: Cardiolipin synthase (CRD1)
5. CL(14:1(11Z)/16:1(11Z)/20:0/20:0) => 1-MLCL(0:0/16:0/16:0/16:0); enzyme: Cld1p (N1P9W4)
6. 2-MLCL(16:0/16:0/16:0/0:0) => CL(14:1(11Z)/16:1(11Z)/20:0/20:0); enzyme: Taz1p (N1NWI7)

Proteins:
Probable 1-acyl-sn-glycerol-3-phosphate acyltransferase (SLC1, YDL052C, P33333); Glycerol-3-phosphate O-acyltransferase 1 (GPT1, YBL011W, P32784); Glycerol-3-phosphate O-acyltransferase 2 (GPT2, YKR067W, P36148); Lysophospholipid acyltransferase (ALE1, YOR175C, Q08548); CDP-diacylglycerol--glycerol-3-phosphate 3-phosphatidyltransferase (PGS1, YCL004W, P25578); Phosphatidate cytidylyltransferase (CDS1, YBR029C, P38221); Cardiolipin synthase (CRD1, YDL142C, Q07560); Lipase 5 (TGL5, YOR081C, Q12043); Lipase 4 (TGL4, YKR089C, P36165); Phosphatidylglycerophosphatase GEP4, mitochondrial (GEP4, YHR100C, P38812); Taz1p (N1NWI7); Cld1p (N1P9W4); Mitochondrial distribution and morphology protein 35 (MDM35, YKL053C-A, O60200); Mitochondrial distribution and morphology protein 10 (MDM10, YAL010C, P18409); Maintenance of mitochondrial morphology protein 1 (MMM1, YLL006W, P41800); Mitochondrial distribution and morphology protein 34 (MDM34, YGL219C, P53083); Phosphatidate cytidylyltransferase, mitochondrial (TAM41, YGR046W, P53230); Protein UPS1, mitochondrial (UPS1, YLR193C, Q05776); Lysophosphatidic acid:oleoyl-CoA acyltransferase 1 (LOA1, YPR139C, Q06508); Mitochondrial distribution and morphology protein 12 (MDM12, YOL009C, Q92328)

Metabolites:
Coenzyme A; Glycerol 3-phosphate; Pyrophosphate; LPA(16:0/0:0); Cytidine triphosphate; Palmityl-CoA; Dihydroxyacetone phosphate; Cytidine monophosphate; NADPH; NADP; hexadec-2-enoyl-CoA; palmitoyl-CoA; hydron; water; phosphate; PA(16:0/16:1(9Z)); CL(14:1(11Z)/16:1(11Z)/20:0/20:0); 1-MLCL(0:0/16:0/16:0/16:0); 2-MLCL(16:0/16:0/16:0/0:0); CDP-DG(14:1(11Z)/16:1(11Z)); CDP-DG(20:0/20:0); PA(14:1(11Z)/16:1(11Z)); PGP(14:1(11Z)/16:1(11Z)); PG(14:1(11Z)/16:1(11Z)); Glycerone phosphate

Pathway: Cardiolipin Biosynthesis CL(14:1(11Z)/16:1(11Z)/20:0/20:0) (PW010131)